Propanoate metabolism in Acinetobacter baumannii strain 405416.6
Subsystem of iCN718 strain model 405416.6, a genome-scale metabolic model of Acinetobacter baumannii strain 405416.6. It holds 10 reactions and 23 genes.

1. 3-Hydroxypropionyl-CoA hydro-lyase, EC 4.2.1.116, 4.2.1.17
   3-Hydroxypropionyl-CoA ⇌ H2O + Propenoyl-CoA  (cytosol)
   Genes: ABAYE0482 or ABAYE0915 or ABAYE2065 or ABAYE2290 or ABAYE2304 or ABAYE2311 or ABAYE2369 or ABAYE2370 or ABAYE2852 or ABAYE3186 or ABAYE3763 or ABAYE3764 or ABAYE3470

2. PPDH
   FAD + Propanoyl-CoA ⇌ FADH2 + Propenoyl-CoA  (cytosol)
   Genes: ABAYE1296 or ABAYE3768

3. FACT
   2-Oxobutanoate + CoA ⇌ Formate + 2 Propanoyl-CoA  (cytosol)

4. Phosphate acetyltransferase, EC 2.3.1.222, 2.3.1.8
   Phosphate + Propanoyl-CoA ⇌ CoA + Propanoyl phosphate  (cytosol)
   Genes: ABAYE1138 or ABAYE3283

5. Propionate kinase, EC 2.7.2.15
   ADP C10H12N5O10P2 + Propanoyl phosphate ⇌ ATP C10H12N5O13P3 + Propionate (n-C3:0)  (cytosol)
   Genes: ABAYE3282

6. APAT_1
   ATP C10H12N5O13P3 + Propionate (n-C3:0) ⇌ Propionyladenylate + Diphosphate  (cytosol)
   Genes: ABAYE0179 or ABAYE1413 or ABAYE3766

7. PACPT_1
   CoA + Propionyladenylate ⇌ AMP C10H12N5O7P + H+ + Propanoyl-CoA  (cytosol)
   Genes: ABAYE0179 or ABAYE1413 or ABAYE3766

8. 2-methylcitrate synthase, EC 2.3.3.5
   H2O + Oxaloacetate + Propanoyl-CoA → 2-Methylcitrate + CoA + H+  (cytosol)
   Genes: ABAYE3792

9. Propionyl-CoA carboxylase, EC 6.4.1.3
   ATP C10H12N5O13P3 + Bicarbonate + Propanoyl-CoA ⇌ ADP C10H12N5O10P2 + H+ + (S)-Methylmalonyl-CoA + Phosphate  (cytosol)
   Genes: ABAYE0480

10. (S)-Methylmalonate semialdehyde:NAD+ oxidoreductase (CoA-propanoylating), EC 1.2.1.27
   CoA + (S)-Methylmalonate semialdehyde + NAD+ → CO2 + NADH + Propanoyl-CoA  (cytosol)
   Genes: ABAYE1296 or ABAYE3768